Path2Models BMID000000142731: Peptidoglycan biosynthesis
Organism: Helicobacter pylori (strain India7)
13 reactions and 9 genes.
The model assigns no subsystems; reactions are grouped by the KEGG pathway of their KEGG reaction, so a group may be only a fragment of its pathway. Arrows are two-way because the pipeline did not curate directions.

reaction | equation | compartment | EC | gene rule | PMID
MNXR5251_i: UDP-N-acetylmuramoyl-L-alanyl-D-glutamyl-meso-2,6-diaminoheptanedioate:D-alanyl-D-alanine ligase(ADP-forming) | H(+) + UDP-N-acetylmuramoyl-L-alanyl-D-glutamyl-6-carboxy-L-lysyl-D-alanyl-D-alanine + ADP + phosphate <=> UDP-N-acetylmuramoyl-L-alanyl-D-gamma-glutamyl-meso-2,6-diaminoheptanedioate(4-) + ATP + D-alanyl-D-alanine | intracellular | 6.3.2.10, 6.3.2.15 | HPIN_02935 | -
MNXR614_i: D-alanine:D-alanine ligase (ADP-forming) | H(+) + D-alanyl-D-alanine + ADP + phosphate <=> 2 D-alanine zwitterion + ATP | intracellular | 6.3.2.4 | HPIN_02945 | -
MNXR56012_i: UDP-N-acetylmuramoyl-L-alanyl-D-glutamyl-L-lysine:alanyl-D-alanine ligase (ADP-forming) | H(+) + ADP + UDP-N-acetyl-alpha-D-muramoyl-L-alanyl-gamma-D-glutamyl-L-lysyl-D-alanyl-D-alanine + phosphate <=> ATP + D-alanyl-D-alanine + UDP-N-acetylmuramoyl-L-alanyl-D-gamma-glutamyl-L-lysine(3-) | intracellular | 6.3.2.10 | HPIN_02935 | -
MNXR5186_i: UDP-N-acetylmuramoyl-L-alanyl-D-glutamate:(L)-meso-2,6-diaminoheptanedioate gamma-ligase (ADP-forming) | H(+) + UDP-N-acetylmuramoyl-L-alanyl-D-gamma-glutamyl-meso-2,6-diaminoheptanedioate(4-) + ADP + phosphate <=> ATP + meso-2,6-diaminopimelic acid dizwitterion + UDP-N-acetylmuramoyl-L-alanyl-D-glutamate(4-) | intracellular | 6.3.2.13 | HPIN_07640 | -
MNXR5205_i: UDP-N-acetylmuramoyl-L-alanine:D-glutamate ligase(ADP-forming) | H(+) + ADP + phosphate + UDP-N-acetylmuramoyl-L-alanyl-D-glutamate(4-) <=> UDP-N-acetylmuramoyl-L-alaninate(3-) + ATP + D-glutamate | intracellular | 6.3.2.9 | HPIN_04425 | -
MNXR55986_i: UDP-N-acetylmuramate:L-alanine ligase (ADP-forming) | H(+) + UDP-N-acetylmuramoyl-L-alaninate(3-) + ADP + phosphate <=> ATP + L-alanine zwitterion + UDP-N-acetyl-alpha-D-muramate | intracellular | 6.3.2.8 | HPIN_03530 | -
MNXR56251_i: UDP-N-acetylmuramate:NADP+ oxidoreductase | H(+) + NADH(2-) + UDP-N-acetyl-3-O-(1-carboxylatovinyl)-alpha-D-glucosamine <=> UDP-N-acetyl-alpha-D-muramate + NAD(+) | intracellular | 1.1.1.158 | HPIN_08055 | -
MNXR55988_i: UDP-N-acetylmuramate:NADP+ oxidoreductase | H(+) + UDP-N-acetyl-3-O-(1-carboxylatovinyl)-alpha-D-glucosamine + NADPH <=> NADP(+) + UDP-N-acetyl-alpha-D-muramate | intracellular | 1.1.1.158 | HPIN_08055 | -
MNXR55984_i: UDP-N-acetyl-D-glucosamine:N-acetyl-alpha-D-muramyl(oyl-L-Ala-gamma-D-Glu-L-Lys-D-Ala-D-Ala)-diphosphoundecaprenol 4-beta-N-acetylglucosaminlytransferase | H(+) + undecaprenyldiphosphonato-N-acetyl-(N-acetylglucosaminyl)muramoyl-L-alanyl-gamma-D-glutamyl-L-lysyl-D-alanyl-D-alanine + UDP <=> undecaprenyldiphosphonato-N-acetylmuramoyl-L-alanyl-D-gamma-glutamyl-L-lysyl-D-alanyl-D-alanine + UDP-N-acetyl-alpha-D-glucosamine(2-) | intracellular | 2.4.1.227 | HPIN_05745 | -
MNXR59903_i: UDPMurAc(oyl-L-Ala-D-gamma-Glu-L-Lys-D-Ala-D-Ala):undecaprenyl-phosphate phospho-N-acetylmuramoyl-pentapeptide-transferase | undecaprenyldiphosphonato-N-acetylmuramoyl-L-alanyl-D-gamma-glutamyl-L-lysyl-D-alanyl-D-alanine + UMP(2-) <=> UDP-N-acetyl-alpha-D-muramoyl-L-alanyl-gamma-D-glutamyl-L-lysyl-D-alanyl-D-alanine + ditrans,octacis-undecaprenyl phosphate | intracellular | 2.7.8.13 | HPIN_04430 | -
MNXR36199_i: UDP-N-acetylmuramoyl-L-alanyl-gamma-D-glutamyl-meso-2,6-diaminopimeloyl-D-alanyl-D-alanine:undecaprenyl-phosphate phospho-N-acetylmuramoyl-pentapeptide-transferase | UDP-N-acetylmuramoyl-L-alanyl-D-glutamyl-6-carboxy-L-lysyl-D-alanyl-D-alanine + ditrans,octacis-undecaprenyl phosphate <=> N-acetylmuramoyl-L-alanyl-D-glutamyl-meso-2,6-diaminopimelyl-D-alanyl-D-alanine-diphosphoundecaprenol + UMP(2-) | intracellular | 2.7.8.13 | HPIN_04430 | -
MNXR55985_i: UDP-N-acetyl-D-glucosamine:undecaprenyl-diphospho-N-acetylmuramoyl-L-alanyl-gamma-D-glutamyl-meso-2,6-diaminopimeloyl-D-alanyl-D-alanine 4-beta-N-acetylglucosaminlytransferase | H(+) + N-acetylmuramoyl-L-alanyl-D-glutamyl-meso-2,6-diaminopimelyl-D-alanyl-D-alanine-diphosphoundecaprenyl-N-acetylglucosamine + UDP <=> N-acetylmuramoyl-L-alanyl-D-glutamyl-meso-2,6-diaminopimelyl-D-alanyl-D-alanine-diphosphoundecaprenol + UDP-N-acetyl-alpha-D-glucosamine(2-) | intracellular | 2.4.1.227 | HPIN_05745 | -
MNXR55980_i: Phosphoenolpyruvate:UDP-N-acetyl-D-glucosamine 1-carboxyvinyl-transferase | UDP-N-acetyl-alpha-D-glucosamine(2-) + phosphoenolpyruvate <=> UDP-N-acetyl-3-O-(1-carboxylatovinyl)-alpha-D-glucosamine + phosphate | intracellular | 2.5.1.7 | HPIN_03400 | -

Genes: HPIN_02935, HPIN_07640, HPIN_03530, HPIN_04425, HPIN_02945, HPIN_03400, HPIN_08055, HPIN_05745, HPIN_04430